One subsystem of filtered-Reactions.tbl (DriesClose/Validation-PaRMMoSaHN), a genome-scale metabolic model of an organism or community that the file does not name: 17 reactions and 2 genes.

reaction | equation | compartment | EC | gene rule | PMID
NAD+ phosphohydrolase | H2O + NAD => 2 H+ + AMP + Nicotinamide ribonucleotide | cytosol | 3.6.1.23, 3.6.1.9, 3.6.1.19 | NOEMGP_07275 or NOEMGP_09805 | -
FAD nucleotidohydrolase | H2O + FAD => 2 H+ + AMP + FMN | cytosol | 3.6.1.23, 3.6.1.9, 3.6.1.19 | NOEMGP_07275 or NOEMGP_09805 | -
UDP-glucose glucophosphohydrolase | H2O + UDP-glucose => 2 H+ + UMP + Glucose-1-phosphate | cytosol | 3.6.1.23, 3.6.1.9, 3.6.1.19 | NOEMGP_07275 or NOEMGP_09805 | -
GTP diphosphohydrolase (diphosphate-forming) | H2O + GTP => 2 H+ + PPi + GMP | cytosol | 3.6.1.23, 3.6.1.9, 3.6.1.19 | NOEMGP_07275 or NOEMGP_09805 | -
3'-phosphoadenylyl-sulfate sulfohydrolase | H2O + 3-phosphoadenylylsulfate => 2 H+ + Adenosine 3-5-bisphosphate + Sulfate | cytosol | 3.6.1.23, 3.6.1.9, 3.6.1.19 | NOEMGP_07275 or NOEMGP_09805 | -
Uridine triphosphate pyrophosphohydrolase | H2O + UTP => 2 H+ + PPi + UMP | cytosol | 3.6.1.23, 3.6.1.9, 3.6.1.19 | NOEMGP_07275 or NOEMGP_09805 | -
Inosine 5'-triphosphate pyrophosphohydrolase | H2O + ITP => 2 H+ + PPi + IMP | cytosol | 3.6.1.23, 3.6.1.9, 3.6.1.19 | NOEMGP_07275 or NOEMGP_09805 | -
N6-(1,2-dicarboxyethyl)AMP AMP-lyase (fumarate-forming) | Adenylosuccinate <=> AMP + Fumarate | cytosol | 4.3.2.2 | - | -
1-(5'-Phosphoribosyl)-5-amino-4-(N-succinocarboxamide)-imidazole AMP-lyase | SAICAR <=> H+ + Fumarate + AICAR | cytosol | 4.3.2.2 | - | -
2'-Deoxyguanosine 5'-triphosphate diphosphohydrolase | H2O + dGTP => 2 H+ + PPi + dGMP | cytosol | 3.6.1.23, 3.6.1.9, 3.6.1.19 | NOEMGP_07275 or NOEMGP_09805 | -
dUTP nucleotidohydrolase | H2O + dUTP => 2 H+ + PPi + dUMP | cytosol | 3.6.1.23, 3.6.1.9, 3.6.1.19 | NOEMGP_07275 or NOEMGP_09805 | -
XTP pyrophosphohydrolase | H2O + XTP => 2 H+ + PPi + XMP | cytosol | 3.6.1.23, 3.6.1.9, 3.6.1.19 | NOEMGP_07275 or NOEMGP_09805 | -
Deamino-NAD+ nucleotidohydrolase | H2O + Deamido-NAD => 2 H+ + AMP + Nicotinate ribonucleotide | cytosol | 3.6.1.23, 3.6.1.9, 3.6.1.19 | NOEMGP_07275 or NOEMGP_09805 | -
Dephospho-CoA nucleotidohydrolase | H2O + Dephospho-CoA => 2 H+ + AMP + Phosphopantetheine | cytosol | 3.6.1.23, 3.6.1.9, 3.6.1.19 | NOEMGP_07275 or NOEMGP_09805 | -
2'-Deoxyinosine-5'-triphosphate pyrophosphohydrolase | H2O + dITP => 2 H+ + PPi + dIMP | cytosol | 3.6.1.23, 3.6.1.9, 3.6.1.19 | NOEMGP_07275 or NOEMGP_09805 | -
Dinucleotide nucleotidohydrolase | H2O + Dinucleotide => 2 Mononucleotide | cytosol | 3.6.1.23, 3.6.1.9, 3.6.1.19 | NOEMGP_07275 or NOEMGP_09805 | -
inosine triphosphate pyrophosphatase | H2O + 6-Thioinosine-5'-triphosphate => H+ + PPi + 6-Thioinosine 5'-monophosphate | cytosol | 3.6.1.23, 3.6.1.9, 3.6.1.19 | NOEMGP_07275 or NOEMGP_09805 | -

Genes: NOEMGP_07275, NOEMGP_09805

Subsystem: dZTP biosynthesis